A KEGG organism pathway
Organism: Wolbachia endosymbiont of Aedes aegypti (Prokaryotes > Bacteria > Alphaproteobacteria > Wolbachia)
The steps and any description are KEGG's general ones. This genome's genes are matched to them by orthology.

## Reaction sequence 1
1) (S)-Malate <=> Pyruvate + CO2. (S)-Malate + NADP+ <=> Pyruvate + CO2 + NADPH + H+ (R00216, EC 1.1.1.40). Catalysed by malate dehydrogenase (oxaloacetate-decarboxylating)(NADP+): L0Z57_02410.
2) Pyruvate <=> Phosphoenolpyruvate. ATP + Pyruvate + Orthophosphate <=> AMP + Phosphoenolpyruvate + Diphosphate (R00206, EC 2.7.9.1). Catalysed by pyruvate, orthophosphate dikinase: ppdK (L0Z57_03435).

## Reaction sequence 2 (genes listed for only part of it)
1) CO2 + D-Ribulose 1,5-bisphosphate <=> 3-Phospho-D-glycerate. Reaction R00024. No gene is listed for this step.
2) 3-Phospho-D-glycerate <=> 3-Phospho-D-glyceroyl phosphate. ATP + 3-Phospho-D-glycerate <=> ADP + 3-Phospho-D-glyceroyl phosphate (R01512, EC 2.7.2.3). Catalysed by phosphoglycerate kinase: L0Z57_05790.
3) 3-Phospho-D-glyceroyl phosphate <=> D-Glyceraldehyde 3-phosphate. D-Glyceraldehyde 3-phosphate + Orthophosphate + NAD+ <=> 3-Phospho-D-glyceroyl phosphate + NADH + H+ (R01061, EC 1.2.1.12). Catalysed by glyceraldehyde 3-phosphate dehydrogenase (phosphorylating): L0Z57_02235.
4) D-Glyceraldehyde 3-phosphate <=> Glycerone phosphate (R01015, EC 5.3.1.1). Catalysed by triosephosphate isomerase (TIM): L0Z57_00450.
5) D-Glyceraldehyde 3-phosphate + Glycerone phosphate <=> D-Fructose 1,6-bisphosphate. D-Fructose 1,6-bisphosphate <=> Glycerone phosphate + D-Glyceraldehyde 3-phosphate (R01068, EC 4.1.2.13). Catalysed by fructose-bisphosphate aldolase, class I: L0Z57_06150.
6) D-Fructose 1,6-bisphosphate <=> D-Fructose 6-phosphate. D-Fructose 1,6-bisphosphate + H2O <=> D-Fructose 6-phosphate + Orthophosphate (R00762, EC 3.1.3.11). Catalysed by fructose-1,6-bisphosphatase II: glpX (L0Z57_03420).
7) D-Fructose 6-phosphate + D-Glyceraldehyde 3-phosphate <=> D-Erythrose 4-phosphate + D-Xylulose 5-phosphate (R01067, EC 2.2.1.1). Catalysed by transketolase: tkt (L0Z57_01940).
8) D-Erythrose 4-phosphate + Glycerone phosphate <=> Sedoheptulose 1,7-bisphosphate. Sedoheptulose 1,7-bisphosphate <=> Glycerone phosphate + D-Erythrose 4-phosphate (R01829, EC 4.1.2.13). Catalysed by fructose-bisphosphate aldolase, class I: L0Z57_06150.
9) From the product of step 7: D-Erythrose 4-phosphate + D-Fructose 6-phosphate <=> Sedoheptulose 7-phosphate + D-Glyceraldehyde 3-phosphate. Sedoheptulose 7-phosphate + D-Glyceraldehyde 3-phosphate <=> D-Erythrose 4-phosphate + D-Fructose 6-phosphate (R08575, EC 2.2.1.2). Catalysed by transaldolase: fsa (L0Z57_02730).
10) From the product of step 8: Sedoheptulose 1,7-bisphosphate <=> Sedoheptulose 7-phosphate. Reaction R01845. No gene is listed for this step.
11) Sedoheptulose 7-phosphate + D-Glyceraldehyde 3-phosphate <=> D-Ribose 5-phosphate + D-Xylulose 5-phosphate (R01641, EC 2.2.1.1). Catalysed by transketolase: tkt.
12) D-Ribose 5-phosphate <=> D-Ribulose 5-phosphate. Reaction R01056. No gene is listed for this step.
13) From the product of step 11: D-Xylulose 5-phosphate <=> D-Ribulose 5-phosphate. D-Ribulose 5-phosphate <=> D-Xylulose 5-phosphate (R01529, EC 5.1.3.1). Catalysed by ribulose-phosphate 3-epimerase: rpe (L0Z57_03540).
14) D-Ribulose 5-phosphate <=> D-Ribulose 1,5-bisphosphate. Reaction R01523. No gene is listed for this step.

## Reaction sequence 3 (genes listed for only part of it)
1) Acetyl-CoA <=> Pyruvate. Reaction R01196 or R10866. No gene is listed for this step.
2) Pyruvate <=> Phosphoenolpyruvate. Reaction R00206 (ppdK), as in step 2 of reaction sequence 1.
3) Phosphoenolpyruvate <=> Oxaloacetate. Reaction R00345. No gene is listed for this step.
4) Oxaloacetate <=> (S)-Malate. (S)-Malate + NAD+ <=> Oxaloacetate + NADH + H+ (R00342, EC 1.1.1.37). Catalysed by malate dehydrogenase: mdh (L0Z57_05575).
5) (S)-Malate <=> Fumarate. (S)-Malate <=> Fumarate + H2O (R01082, EC 4.2.1.2). Catalysed by fumarate hydratase, class II: fumC (L0Z57_02430).
6) Fumarate <=> Succinate. Quinone + Succinate <=> Hydroquinone + Fumarate (R02164, EC 1.3.5.1). Catalysed by succinate dehydrogenase flavoprotein subunit: sdhA (L0Z57_02170); succinate dehydrogenase iron-sulfur subunit: L0Z57_03615; succinate dehydrogenase cytochrome b subunit: sdhC (L0Z57_06070); succinate dehydrogenase membrane anchor subunit: sdhD (L0Z57_06075).
7) Succinate <=> Succinyl-CoA. ATP + Succinate + CoA <=> ADP + Orthophosphate + Succinyl-CoA (R00405, EC 6.2.1.5). Catalysed by succinyl-CoA synthetase alpha subunit: sucD (L0Z57_06000); succinyl-CoA synthetase beta subunit: sucC (L0Z57_06005).
8) Succinyl-CoA <=> 2-Oxoglutarate. Reaction R01197. No gene is listed for this step.
9) 2-Oxoglutarate <=> Isocitrate. Isocitrate + NADP+ <=> 2-Oxoglutarate + CO2 + NADPH + H+ (R00267, EC 1.1.1.42). Catalysed by isocitrate dehydrogenase: icd (L0Z57_03930).
10) Isocitrate <=> cis-Aconitate. Isocitrate <=> cis-Aconitate + H2O (R01900, EC 4.2.1.3). Catalysed by aconitate hydratase: acnA (L0Z57_00505).
11) cis-Aconitate <=> Citrate. Citrate <=> cis-Aconitate + H2O (R01325, EC 4.2.1.3). Catalysed by aconitate hydratase: acnA.
12) Citrate <=> (3S)-Citryl-CoA. Reaction R01322. No gene is listed for this step.
13) (3S)-Citryl-CoA <=> Oxaloacetate + Acetyl-CoA. Reaction R00354. No gene is listed for this step.

## Further reactions
* Propanoyl-CoA <=> (S)-Methylmalonyl-CoA. ATP + Propanoyl-CoA + HCO3- <=> ADP + Orthophosphate + (S)-Methylmalonyl-CoA (R01859, EC 6.4.1.3). Catalysed by propionyl-CoA carboxylase alpha subunit: L0Z57_02155; propionyl-CoA carboxylase beta subunit: L0Z57_05730.
* Oxaloacetate + Acetyl-CoA <=> Citrate. Citrate + CoA <=> Acetyl-CoA + H2O + Oxaloacetate (R00351, EC 2.3.3.1). Catalysed by citrate synthase: L0Z57_05710.
* Isocitrate <=> Oxalosuccinate. Isocitrate + NADP+ <=> Oxalosuccinate + NADPH + H+ (R01899, EC 1.1.1.42). Catalysed by isocitrate dehydrogenase: icd.
* Oxalosuccinate <=> 2-Oxoglutarate. Oxalosuccinate <=> 2-Oxoglutarate + CO2 (R00268, EC 1.1.1.42). Catalysed by isocitrate dehydrogenase: icd.
* Glycine <=> L-Serine. 5,10-Methylenetetrahydrofolate + Glycine + H2O <=> Tetrahydrofolate + L-Serine (R00945, EC 2.1.2.1). Catalysed by glycine hydroxymethyltransferase: L0Z57_05160.
* 2-Phospho-D-glycerate <=> Phosphoenolpyruvate. 2-Phospho-D-glycerate <=> Phosphoenolpyruvate + H2O (R00658, EC 4.2.1.11). Catalysed by enolase 1/2/3: eno (L0Z57_02445).
* 10-Formyltetrahydrofolate <=> 5,10-Methenyltetrahydrofolate. 5,10-Methenyltetrahydrofolate + H2O <=> 10-Formyltetrahydrofolate + H+ (R01655, EC 3.5.4.9). Catalysed by methylenetetrahydrofolate dehydrogenase (NADP+) / methenyltetrahydrofolate cyclohydrolase: folD (L0Z57_02755).
* 5,10-Methenyltetrahydrofolate <=> 5,10-Methylenetetrahydrofolate. 5,10-Methylenetetrahydrofolate + NADP+ <=> 5,10-Methenyltetrahydrofolate + NADPH (R01220, EC 1.5.1.5). Catalysed by methylenetetrahydrofolate dehydrogenase (NADP+) / methenyltetrahydrofolate cyclohydrolase: folD.
* (2R)-3-Sulfolactate <=> 3-Sulfopyruvate. (2R)-3-Sulfolactate + NAD+ <=> 3-Sulfopyruvate + NADH + H+ (R07136, EC 1.1.1.37). Catalysed by malate dehydrogenase: mdh.
* L-Aspartate <=> 4-Phospho-L-aspartate. ATP + L-Aspartate <=> ADP + 4-Phospho-L-aspartate (R00480, EC 2.7.2.4). Catalysed by aspartate kinase: L0Z57_04750.
* 4-Phospho-L-aspartate <=> L-Aspartate 4-semialdehyde. L-Aspartate 4-semialdehyde + Orthophosphate + NADP+ <=> 4-Phospho-L-aspartate + NADPH + H+ (R02291, EC 1.2.1.11). Catalysed by aspartate-semialdehyde dehydrogenase: L0Z57_04710.
* (Z)-But-2-ene-1,2,3-tricarboxylate <=> (2S,3R)-3-Hydroxybutane-1,2,3-tricarboxylate. (2S,3R)-3-Hydroxybutane-1,2,3-tricarboxylate <=> (Z)-But-2-ene-1,2,3-tricarboxylate + H2O (R04425, EC 4.2.1.99). Catalysed by aconitate hydratase A / 2-methylisocitrate dehydratase: acnA.
* Pyruvate <=> Acetyl-CoA. Pyruvate + CoA + NAD+ <=> Acetyl-CoA + CO2 + NADH + H+ (R00209, EC 1.2.1.104). Catalysed by pyruvate dehydrogenase E1 component subunit alpha: pdhA (L0Z57_02075); pyruvate dehydrogenase E1 component subunit beta: L0Z57_02350; dihydrolipoyl dehydrogenase: lpdA (L0Z57_01605), lpdA (L0Z57_03735); pyruvate dehydrogenase E2 component (dihydrolipoyllysine-residue acetyltransferase): L0Z57_05835.
* L-Glutamate <=> 2-Oxoglutarate. L-Glutamate + NAD+ + H2O <=> 2-Oxoglutarate + Ammonia + NADH + H+ (R00243, EC 1.4.1.2). Catalysed by glutamate dehydrogenase: L0Z57_01095.
* 2-Oxoglutarate <=> Succinyl-CoA. 2-Oxoglutarate + CoA + NAD+ <=> Succinyl-CoA + CO2 + NADH + H+ (R08549, EC 1.2.1.105). Catalysed by 2-oxoglutarate dehydrogenase E1 component: L0Z57_06490; dihydrolipoyl dehydrogenase: lpdA; 2-oxoglutarate dehydrogenase E2 component (dihydrolipoamide succinyltransferase): odhB (L0Z57_02695).
* L-Glutamate <=> L-Glutamyl-tRNA(Glu). tRNA(Glu) + L-Glutamate + ATP <=> L-Glutamyl-tRNA(Glu) + Diphosphate + AMP (R05578, EC 6.1.1.17). Catalysed by glutamyl-tRNA synthetase: gltX (L0Z57_02165), gltX (L0Z57_03865).
* 5-Aminolevulinate <=> Porphobilinogen. 2 5-Aminolevulinate <=> Porphobilinogen + 2 H2O (R00036, EC 4.2.1.24). Catalysed by porphobilinogen synthase: hemB (L0Z57_00775).
* Porphobilinogen <=> Hydroxymethylbilane. 4 Porphobilinogen + H2O <=> Hydroxymethylbilane + 4 Ammonia (R00084, EC 2.5.1.61). Catalysed by hydroxymethylbilane synthase: hemC (L0Z57_02690).
* Hydroxymethylbilane <=> Uroporphyrinogen III. Hydroxymethylbilane <=> Uroporphyrinogen III + H2O (R03165, EC 4.2.1.75). Catalysed by uroporphyrinogen-III synthase: L0Z57_04965.
* D-Ribose 5-phosphate <=> 5-Phospho-alpha-D-ribose 1-diphosphate. ATP + D-Ribose 5-phosphate <=> AMP + 5-Phospho-alpha-D-ribose 1-diphosphate (R01049, EC 2.7.6.1). Catalysed by ribose-phosphate pyrophosphokinase: L0Z57_00175.
* L-Serine <=> 5,10-Methylenetetrahydromethanopterin. L-Serine + 5,6,7,8-Tetrahydromethanopterin <=> 5,10-Methylenetetrahydromethanopterin + Glycine + H2O (R09099, EC 2.1.2.1). Catalysed by glycine hydroxymethyltransferase: L0Z57_05160.
* 2-Phospho-D-glycerate <=> 3-Phospho-D-glycerate (R01518, EC 5.4.2.12). Catalysed by 2,3-bisphosphoglycerate-independent phosphoglycerate mutase: gpmI (L0Z57_04290).
* 4-Hydroxybenzoate <=> Phenol. 4-Hydroxybenzoate <=> Phenol + CO2 (R01238, EC 4.1.1.61). Catalysed by flavin prenyltransferase: L0Z57_02760.
* L-Aspartate 4-semialdehyde <=> (2S,4S)-4-Hydroxy-2,3,4,5-tetrahydrodipicolinate. L-Aspartate 4-semialdehyde + Pyruvate <=> (2S,4S)-4-Hydroxy-2,3,4,5-tetrahydrodipicolinate + H2O (R10147, EC 4.3.3.7). Catalysed by 4-hydroxy-tetrahydrodipicolinate synthase: dapA (L0Z57_03855).
* Ammonia <=> L-Glutamine. ATP + L-Glutamate + Ammonia <=> ADP + Orthophosphate + L-Glutamine (R00253, EC 6.3.1.2). Catalysed by glutamine synthetase: L0Z57_06555.
* UDP-glucose <=> UDP-glucuronate. UDP-glucose + H2O + 2 NAD+ <=> UDP-glucuronate + 2 NADH + 2 H+ (R00286, EC 1.1.1.22). Catalysed by UDPglucose 6-dehydrogenase: L0Z57_03070.
* D-Fructose 1-phosphate <=> Glycerone phosphate. D-Fructose 1-phosphate <=> Glycerone phosphate + D-Glyceraldehyde (R02568, EC 4.1.2.13). Catalysed by fructose-bisphosphate aldolase, class I: L0Z57_06150.
* Pyridoxamine <=> Pyridoxal. Pyridoxamine + H2O + Oxygen <=> Pyridoxal + Ammonia + Hydrogen peroxide (R01710, EC 1.4.3.5). Catalysed by pyridoxamine 5'-phosphate oxidase: pdxH (L0Z57_05745).
* Pyridoxine <=> Pyridoxal. Pyridoxine + Oxygen <=> Pyridoxal + Hydrogen peroxide (R01711, EC 1.4.3.5). Catalysed by pyridoxamine 5'-phosphate oxidase: pdxH.
* L-Threonine <=> Glycine. L-Threonine <=> Glycine + Acetaldehyde (R00751, EC 4.1.2.48). Catalysed by threonine aldolase: L0Z57_03055, L0Z57_03060.
* N-Succinyl-LL-2,6-diaminoheptanedioate <=> LL-2,6-Diaminoheptanedioate. N-Succinyl-LL-2,6-diaminoheptanedioate + H2O <=> Succinate + LL-2,6-Diaminoheptanedioate (R02734, EC 3.5.1.18). Catalysed by succinyl-diaminopimelate desuccinylase: dapE (L0Z57_03915).
* LL-2,6-Diaminoheptanedioate <=> meso-2,6-Diaminoheptanedioate (R02735, EC 5.1.1.7). Catalysed by diaminopimelate epimerase: dapF (L0Z57_05995).
* 2,3,4,5-Tetrahydrodipicolinate <=> (2S,4S)-4-Hydroxy-2,3,4,5-tetrahydrodipicolinate. 2,3,4,5-Tetrahydrodipicolinate + NAD+ + H2O <=> (2S,4S)-4-Hydroxy-2,3,4,5-tetrahydrodipicolinate + NADH + H+ (R04198, EC 1.17.1.8). Catalysed by 4-hydroxy-tetrahydrodipicolinate reductase: dapB (L0Z57_01840).
* 2,3,4,5-Tetrahydrodipicolinate <=> (2S,4S)-4-Hydroxy-2,3,4,5-tetrahydrodipicolinate. 2,3,4,5-Tetrahydrodipicolinate + NADP+ + H2O <=> (2S,4S)-4-Hydroxy-2,3,4,5-tetrahydrodipicolinate + NADPH + H+ (R04199, EC 1.17.1.8). Catalysed by 4-hydroxy-tetrahydrodipicolinate reductase: dapB.
* 2,3,4,5-Tetrahydrodipicolinate <=> N-Succinyl-2-L-amino-6-oxoheptanedioate. Succinyl-CoA + 2,3,4,5-Tetrahydrodipicolinate + H2O <=> CoA + N-Succinyl-2-L-amino-6-oxoheptanedioate (R04365, EC 2.3.1.117). Catalysed by 2,3,4,5-tetrahydropyridine-2,6-dicarboxylate N-succinyltransferase: dapD (L0Z57_03550).
* N-Succinyl-LL-2,6-diaminoheptanedioate <=> N-Succinyl-2-L-amino-6-oxoheptanedioate. N-Succinyl-LL-2,6-diaminoheptanedioate + 2-Oxoglutarate <=> N-Succinyl-2-L-amino-6-oxoheptanedioate + L-Glutamate (R04475, EC 2.6.1.17). Catalysed by acetylornithine/N-succinyldiaminopimelate aminotransferase: L0Z57_02775, L0Z57_06370.

This pathway is Microbial metabolism in diverse environments - Wolbachia endosymbiont of Aedes aegypti.
KEGG pathway weg01120
Class: Pathway map

## Modules complete in this genome
* CAM (Crassulacean acid metabolism), light (M00169)
